Heme degradation in an organism or community that the file does not name
Subsystem of Swainston2016 - Reconstruction of human metabolic network (Recon 2.2) (WalhoutLab/eFPA), a genome-scale metabolic model of an organism or community that the file does not name. It holds 3 reactions and 5 genes.

1. Heme oxygenase 1 (HOXG), EC 1.14.99.3
   5 H+ + 3 NADPH(4-) + 3 dioxygen + ferroheme b => biliverdin(2-) + carbon monoxide + iron(2+) + 3 H2O + 3 NADP(3-)  (cytoplasm)
   Genes: HGNC:5013 or HGNC:5014
   Note: NOTES: TDV (4/28/2004) There are conflicting data on how many moles of NADPH consumed per mole of Biliverdine (Tenhunen 1969, Ryter, 2000). Heme oxygenase is a well known enzyme

2. Nad(p)h biliverdin reductase (BILIRED), EC 1.3.1.24
   biliverdin(2-) + H+ + NADPH(4-) => bilirubin(2-) + NADP(3-)  (cytoplasm)
   Genes: HGNC:1062 or HGNC:1063

3. bilirubin di-glucuronide production (BIDGLCURr)
   mono(glucosyluronic acid)bilirubin(2-) + UDP-alpha-D-glucuronate(3-) => bis(beta-glucosyluronate)bilirubin + 2 H+ + UDP(3-)  (endoplasmic reticulum)
   Genes: HGNC:12540
   Note: NOTES: production of bilirubin-di-glucuronide in the enterocyte. It is then released into the lumen.

Genes: HGNC:1062, HGNC:1063, HGNC:5013, HGNC:5014, HGNC:12540